Transport in an organism or community that the file does not name
Subsystem of gapfilled_cpd00254_c0 (C-CoMP-STC/GEM-mit1002), a genome-scale metabolic model of an organism or community that the file does not name. It holds 75 reactions and 88 genes.
The model file names no subsystems; reactions are grouped by the subsystem or pathway that their identifiers have in BiGG, VMH, KEGG or MetaCyc, so a group may be only a fragment of its pathway.

1. Transport of dicarboxylates, extracellular, EC 2.A.56.-.-
   H+ [extracellular] + Fumarate [extracellular] ⇌ H+ [cytosol] + Fumarate [cytosol]
   Genes: 2342

2. hydrogenase (ubiquinone-8: 2 protons) (periplasm), EC 1.18.99.1
   2 H+ [cytosol] + H2 [cytosol] + Ubiquinone-8 [cytosol] → 2 H+ [extracellular] + Ubiquinol-8 [cytosol]
   Genes: 3728 or 3503

3. Transport of succinate, extracellular, EC 2.A.56.-.-
   Succinate [extracellular] + H+ [extracellular] ⇌ Succinate [cytosol] + H+ [cytosol]
   Genes: 2342

4. Lead (Pb+2) ABC transporter
   H2O [cytosol] + ATP [cytosol] + Pb [cytosol] → ADP [cytosol] + Phosphate [cytosol] + H+ [cytosol] + Pb [extracellular]
   Genes: 275 or 318

5. phosphate ABC transporter permease protein
   PPi [cytosol] + H+ [cytosol] → PPi [extracellular] + H+ [extracellular]
   Genes: 856

6. Na+/Proline-L symporter
   L-Proline [extracellular] + Na+ [extracellular] ⇌ L-Proline [cytosol] + Na+ [cytosol]
   Genes: 1236 or 1805

7. Cadmium-translocating P-type ATPase, EC 3.6.3.3, 3.6.3.46, 3.A.3.-.-
   H2O [cytosol] + ATP [cytosol] + Cd2+ [cytosol] → ADP [cytosol] + Phosphate [cytosol] + H+ [cytosol] + Cd2+ [extracellular]
   Genes: 275 or 318

8. cadminum transport out via antiport
   H+ [extracellular] + K+ [extracellular] + Cd2+ [cytosol] ⇌ H+ [cytosol] + K+ [cytosol] + Cd2+ [extracellular]
   Genes: 1975 or 290 or 3714 or 1974

9. Cob(1)alamin transport via ABC system (periplasm), EC 3.6.3.33
   H2O [cytosol] + ATP [cytosol] + Cbl [extracellular] → ADP [cytosol] + Phosphate [cytosol] + H+ [cytosol] + Cbl [cytosol]
   Genes: 3039 or 1341

10. INSt2r
   H+ [extracellular] + Inosine [extracellular] ⇌ H+ [cytosol] + Inosine [cytosol]
   Genes: 1195

11. Na+/glutamate symport
   L-Glutamate [extracellular] + Na+ [extracellular] ⇌ L-Glutamate [cytosol] + Na+ [cytosol]
   Genes: 1479

12. GLUt2
   L-Glutamate [extracellular] + H+ [extracellular] ⇌ L-Glutamate [cytosol] + H+ [cytosol]
   Genes: 1479 or 1634

13. Transport of cytidine, extracellular
   H+ [extracellular] + Cytidine [extracellular] ⇌ H+ [cytosol] + Cytidine [cytosol]
   Genes: 1195

14. calcium transport in/out via proton antiporter, EC 2.A.19.-.-
   Ca2+ [cytosol] + H+ [extracellular] ⇌ Ca2+ [extracellular] + H+ [cytosol]
   Genes: 1329 or 813

15. NAD(P) transhydrogenase (periplasm), EC 1.6.1.1
   NADH [cytosol] + NADP [cytosol] + 2 H+ [extracellular] ⇌ NAD [cytosol] + NADPH [cytosol] + 2 H+ [cytosol]
   Genes: 3260 or 3788 or 3786 or 3787

16. Transport of thymidine, extracellular
   H+ [extracellular] + Thymidine [extracellular] ⇌ H+ [cytosol] + Thymidine [cytosol]
   Genes: 1195

17. transport of (r)-3-hydroxybutanoate [extraorganism-cytosol](passive)
   (R)-3-Hydroxybutanoate [extracellular] ⇌ (R)-3-Hydroxybutanoate [cytosol]
   Genes: 1398

18. Ammonia transport via diffusion
   NH3 [extracellular] ⇌ NH3 [cytosol]
   Genes: 400 or 1749

19. nickel transport via ABC system, EC 3.6.3.24, 7.2.2.i
   H2O [cytosol] + ATP [cytosol] + Ni2+ [extracellular] → ADP [cytosol] + Phosphate [cytosol] + H+ [cytosol] + Ni2+ [cytosol]
   Genes: 2834 or 2836

20. potassium irreversible transport via proton symporter, EC 2.A.37.-.-
   H+ [extracellular] + K+ [extracellular] ⇌ H+ [cytosol] + K+ [cytosol]
   Genes: 16 or 15

21. phosphate-transporting ATPase, EC 3.6.3.27, 3.A.1.7.-, 7.3.2.1
   H2O [cytosol] + ATP [cytosol] + Phosphate [extracellular] → ADP [cytosol] + 2 Phosphate [cytosol] + H+ [cytosol]
   Genes: 732 or 852 or 854 or 1729 or 853

22. cytochrome oxidase bo3 (ubiquinol-8: 2.5 protons)
   0.5 O2 [cytosol] + 2.5 H+ [cytosol] + Ubiquinol-8 [cytosol] → H2O [cytosol] + 2.5 H+ [extracellular] + Ubiquinone-8 [cytosol]
   Genes: 1865 or 3805 or 3808 or (794 and 795) or 3806 or 3807 or ((3727 or 3504) and (3728 or 3503))

23. Transport of deoxyadenosine, extracellular
   H+ [extracellular] + Deoxyadenosine [extracellular] ⇌ H+ [cytosol] + Deoxyadenosine [cytosol]
   Genes: 1195

24. Uridine permease
   H+ [extracellular] + Uridine [extracellular] ⇌ H+ [cytosol] + Uridine [cytosol]
   Genes: 1195

25. Hexadecanoate transport via proton symport
   H+ [extracellular] + Palmitate [extracellular] ⇌ H+ [cytosol] + Palmitate [cytosol]
   Genes: 3769

26. Transport of deoxycytidine, extracellular
   H+ [extracellular] + Deoxycytidine [extracellular] ⇌ H+ [cytosol] + Deoxycytidine [cytosol]
   Genes: 3387

27. L-carnitine outward transport (H+ antiport)
   H+ [extracellular] + Carnitine [extracellular] ⇌ H+ [cytosol] + Carnitine [cytosol]
   Genes: 73

28. D-xylose transport in via proton symport
   H+ [extracellular] + Xylose [extracellular] ⇌ H+ [cytosol] + Xylose [cytosol]
   Genes: 3723

29. Aspartate-H+ symport
   L-Aspartate [extracellular] + H+ [extracellular] ⇌ L-Aspartate [cytosol] + H+ [cytosol]
   Genes: 1479 or 1634

30. L-alanine transport in via proton symport
   L-Alanine [extracellular] + H+ [extracellular] ⇌ L-Alanine [cytosol] + H+ [cytosol]
   Genes: 1441

31. Alanine-Sodium symporter
   L-Alanine [extracellular] + Na+ [extracellular] ⇌ L-Alanine [cytosol] + Na+ [cytosol]
   Genes: 1441

32. Xanthine ion-coupled transport, EC 2.A.40.-.-
   H+ [extracellular] + XAN [extracellular] ⇌ H+ [cytosol] + XAN [cytosol]
   Genes: 1524

33. allantoin transport in via proton symport
   H+ [extracellular] + Allantoin [extracellular] ⇌ H+ [cytosol] + Allantoin [cytosol]
   Genes: 3348

34. Heme transport via ABC system
   H2O [cytosol] + ATP [cytosol] + Heme [extracellular] → ADP [cytosol] + Phosphate [cytosol] + Heme [cytosol] + H+ [cytosol]
   Genes: 939 or 937 or 938 or 936

35. D-alanine transport via proton symport, EC 2.A.3.1.-
   H+ [extracellular] + D-Alanine [extracellular] ⇌ H+ [cytosol] + D-Alanine [cytosol]
   Genes: 1441

36. D-galactose transport in via proton symport
   H+ [extracellular] + Galactose [extracellular] ⇌ H+ [cytosol] + Galactose [cytosol]
   Genes: 3049

37. cytosine transport in via proton symport
   H+ [extracellular] + Cytosine [extracellular] ⇌ H+ [cytosol] + Cytosine [cytosol]
   Genes: 3348

38. glycine transport in via sodium symport (periplasm)
   Glycine [extracellular] + Na+ [extracellular] ⇌ Glycine [cytosol] + Na+ [cytosol]
   Genes: 2309

39. Thiamine transporter
   H+ [extracellular] + Thiamin [extracellular] ⇌ H+ [cytosol] + Thiamin [cytosol]
   Genes: 3348

40. acetoacetate transport via proton symport
   H+ [extracellular] + Acetoacetate [extracellular] ⇌ H+ [cytosol] + Acetoacetate [cytosol]
   Genes: 2470

41. Butyrate transport via proton symport, reversible
   H+ [extracellular] + Butyrate [extracellular] ⇌ H+ [cytosol] + Butyrate [cytosol]
   Genes: 2470

42. L-lactate reversible transport via proton symport
   H+ [extracellular] + L-Lactate [extracellular] ⇌ H+ [cytosol] + L-Lactate [cytosol]
   Genes: 2583

43. Inorganic phosphate transporter, EC 2.A.20.-.-
   Phosphate [cytosol] + H+ [cytosol] → Phosphate [extracellular] + H+ [extracellular]
   Genes: 856

44. ZN2t4
   Zn2+ [cytosol] + H+ [extracellular] + K+ [extracellular] ⇌ Zn2+ [extracellular] + H+ [cytosol] + K+ [cytosol]
   Genes: 1975 or 290 or 3714 or 1974

45. sulfate-transporting ATPase, EC 3.6.3.25
   H2O [cytosol] + ATP [cytosol] + Sulfate [extracellular] → ADP [cytosol] + Phosphate [cytosol] + Sulfate [cytosol] + H+ [cytosol]
   Genes: 1842

46. sulfate transport in via proton symport, EC 2.A.53.-.-
   Sulfate [extracellular] + H+ [extracellular] ⇌ Sulfate [cytosol] + H+ [cytosol]
   Genes: 678

47. Proton sodium antiport
   H+ [cytosol] + Na+ [extracellular] ⇌ H+ [extracellular] + Na+ [cytosol]
   Genes: 3048 or 2494 or ((72 or 3718 or 1947) and 522) or 522 or 504 or 1329 or 813 or 379

48. Nitrate reductase (Menaquinol-8) (periplasm)
   2 H+ [cytosol] + Nitrate [cytosol] + Menaquinol 8 [cytosol] ⇌ H2O [cytosol] + 2 H+ [extracellular] + Nitrite [cytosol] + Menaquinone 8 [cytosol]
   Genes: 681 or 679

49. Nitrate reductase cytochrome-c type (2 protons translocated)
   3 H+ [extracellular] + Nitrate [cytosol] + Cytochrome-C-red [cytosol] ⇌ H2O [cytosol] + Nitrite [cytosol] + Cytochrome-C-ox [cytosol]
   Genes: 680 or 681 or 679

50. Glycine betaine transport via proton symport, reversible, EC 2.A.1.6.-
   H+ [extracellular] + BET [extracellular] ⇌ H+ [cytosol] + BET [cytosol]
   Genes: 73

51. Tetradecanoate transport via proton symport
   H+ [extracellular] + Myristic acid [extracellular] ⇌ H+ [cytosol] + Myristic acid [cytosol]
   Genes: 3769

52. manganese transport in via proton symport, EC 2.A.55.-.-
   Mn2+ [extracellular] + H+ [extracellular] → Mn2+ [cytosol] + H+ [cytosol]
   Genes: 3070

53. Guanosine ion-coupled transport
   H+ [extracellular] + Guanosine [extracellular] ⇌ H+ [cytosol] + Guanosine [cytosol]
   Genes: 1195

54. Nitrate reductase (Ubiquinol-8) (periplasm), EC 1.7.99.4
   2 H+ [cytosol] + Nitrate [cytosol] + Ubiquinol-8 [cytosol] → H2O [cytosol] + 2 H+ [extracellular] + Nitrite [cytosol] + Ubiquinone-8 [cytosol]
   Genes: 681

55. Mercury (Hg+2) ABC transporter (periplasm)
   H2O [cytosol] + ATP [cytosol] + Hg2+ [cytosol] → ADP [cytosol] + Phosphate [cytosol] + H+ [cytosol] + Hg2+ [extracellular]
   Genes: 275 or 318

56. D-glucose transport via PEP:Pyr PTS
   D-Glucose [extracellular] + Phosphoenolpyruvate [cytosol] ⇌ Pyruvate [cytosol] + D-glucose-6-phosphate [cytosol]
   Genes: 803

57. phosphate transport in/out via three Na+ symporter, EC 2.A.58.-.-
   Phosphate [extracellular] + 3 Na+ [extracellular] ⇌ Phosphate [cytosol] + 3 Na+ [cytosol]
   Genes: 3406 or 3165

58. cytochrome oxidase bd (menaquinol-8: 2 protons) (periplasm)
   0.5 O2 [cytosol] + 2 H+ [cytosol] + Menaquinol 8 [cytosol] → H2O [cytosol] + 2 H+ [extracellular] + Menaquinone 8 [cytosol]
   Genes: 3728 or 3503 or 795 or 3808 or 3806 or 794 or 3727 or 3504 or 1865 or 3805 or 3807

59. cytochrome-c oxidase (H+/e- = 2), EC 1.9.3.1
   0.5 O2 [cytosol] + 6 H+ [cytosol] + 2 Cytochrome c2+ [cytosol] → H2O [cytosol] + 4 H+ [extracellular] + 2 Cytochrome c3+ [cytosol]
   Genes: (4028 or 3913) and (4027 or 3914) and (3911 or 4028)

60. Vitamin ABC transport
   H2O [cytosol] + ATP [cytosol] + Vitamin B12 [extracellular] → ADP [cytosol] + Phosphate [cytosol] + H+ [cytosol] + Vitamin B12 [cytosol]
   Genes: 3039 or 1341

61. choline transport via proton symport (periplasm)
   H+ [extracellular] + Choline [extracellular] ⇌ H+ [cytosol] + Choline [cytosol]
   Genes: 73 or 3219

62. Uracil permease, EC 2.A.40.-.-
   H+ [extracellular] + Uracil [extracellular] ⇌ H+ [cytosol] + Uracil [cytosol]
   Genes: 3348

63. Octadecanoate transport via proton symport
   H+ [extracellular] + ocdca [extracellular] ⇌ H+ [cytosol] + ocdca [cytosol]
   Genes: 3769

64. Potassium uptake, EC 1.A.1.-.-
   K+ [extracellular] ⇌ K+ [cytosol]
   Genes: 1534 or 3234 or 2407 or 1692 or 3632

65. adenine transport in via proton symport
   H+ [extracellular] + Adenine [extracellular] ⇌ H+ [cytosol] + Adenine [cytosol]
   Genes: 1195

66. Adenosylcobalamin transport via ABC system (periplasm), EC 3.6.3.33
   H2O [cytosol] + ATP [cytosol] + Calomide [extracellular] → ADP [cytosol] + Phosphate [cytosol] + H+ [cytosol] + Calomide [cytosol]
   Genes: 1341 or 3039

67. H2Ot5
   H2O [cytosol] → H2O [extracellular]

68. Mg2+-importing ATPase, EC 3.6.3.2, 7.2.2.m
   H2O [cytosol] + ATP [cytosol] + Mg [extracellular] → ADP [cytosol] + Phosphate [cytosol] + H+ [cytosol] + Mg [cytosol]

69. ATP phosphohydrolase (ferric-ion-transporting), EC 3.6.3.30, 7.2.2.e
   H2O [cytosol] + ATP [cytosol] + fe3 [extracellular] → ADP [cytosol] + Phosphate [cytosol] + H+ [cytosol] + fe3 [cytosol]

70. O2 transport via diffusion
   O2 [extracellular] ⇌ O2 [cytosol]

71. Methanol diffusion
   Methanol [extracellular] ⇌ Methanol [cytosol]

72. CO2 transporter via diffusion
   CO2 [extracellular] ⇌ CO2 [cytosol]

73. magnesium (Mg+2) transport in/out via proton antiport (periplasm)
   2 H+ [cytosol] + Mg [extracellular] → 2 H+ [extracellular] + Mg [cytosol]

74. Copper transport via ABC system
   H2O [cytosol] + ATP [cytosol] + Cu2+ [extracellular] → ADP [cytosol] + Phosphate [cytosol] + Cu2+ [cytosol] + H+ [cytosol]
   Genes: 2054 or 275 or 318

75. Copper-transporting ATPase, EC 3.6.3.-, 3.6.3.4, 3.A.3.-.-
   H2O [cytosol] + ATP [cytosol] + Cu2+ [cytosol] → ADP [cytosol] + Phosphate [cytosol] + Cu2+ [extracellular] + H+ [cytosol]
   Genes: 2054 or 275 or 318

Genes: 2342, 3728, 3503, 275, 318, 856, 1236, 1805, 3039, 1341, 1195, 1479, 1329, 813, 2054, 3260, 3788, 3786, 3787, 1398, 400, 1749, 2834, 2836, 16, 15, 732, 852, 854, 1729, 853, 1865, 3805, 3808, 794, 795, 3806, 3807, 3727, 3504, 3769, 3387, 73, 3723, 1634, 1441, 1524, 3348, 939, 937, 938, 936, 3049, 2309, 2470, 2583, 1975, 290, 3714, 1974, 1842, 3048, 2494, 72, 3718, 1947, 522, 504, 379, 681, 679, 3070, 803, 3406, 3165, 678, 4028, 3913, 4027, 3914, 3911, 3219, 1534, 3234, 2407, 1692, 3632, 680